EColiGenomeScale (ECGS) (anicetdji/metabolic-modelling): Transport, Inner Membrane (part 1 of 2)
Organism: an organism or community that the file does not name
321 reactions.
The model file names no subsystems; reactions are grouped by the subsystem or pathway that their identifiers have in BiGG, VMH, KEGG or MetaCyc, so a group may be only a fragment of its pathway.

1. 1,2 diacylglycerol transport via flipping (periplasm to cytoplasm, n-C12:0)
   1,2-Diacyl-sn-glycerol(didodecanoyl,n-C12:0) [periplasm] -> 1,2-Diacyl-sn-glycerol(didodecanoyl,n-C12:0) [cytosol]

2. 1,2 diacylglycerol transport via flipping (periplasm to cytoplasm, n-C14:0)
   1,2-Diacyl-sn-glycerol(ditetradecanoyl,n-C14:0) [periplasm] -> 1,2-Diacyl-sn-glycerol(ditetradecanoyl,n-C14:0) [cytosol]

3. 1,2 diacylglycerol transport via flipping (periplasm to cytoplasm, n-C14:1)
   1,2-Diacyl-sn-glycerol(ditetradec-7-enoyl,n-C14:1) [periplasm] -> 1,2-Diacyl-sn-glycerol(ditetradec-7-enoyl,n-C14:1) [cytosol]

4. 1,2 diacylglycerol transport via flipping (periplasm to cytoplasm, n-C16:0)
   1,2-Diacyl-sn-glycerol(dihexadecanoyl,n-C16:0) [periplasm] -> 1,2-Diacyl-sn-glycerol(dihexadecanoyl,n-C16:0) [cytosol]

5. 1,2 diacylglycerol transport via flipping (periplasm to cytoplasm, n-C16:1)
   1,2-Diacyl-sn-glycerol(dihexadec-9-enoyl,n-C16:1) [periplasm] -> 1,2-Diacyl-sn-glycerol(dihexadec-9-enoyl,n-C16:1) [cytosol]

6. 1,2 diacylglycerol transport via flipping (periplasm to cytoplasm, n-C18:0)
   1,2-Diacyl-sn-glycerol(dioctadecanoyl,n-C18:0) [periplasm] -> 1,2-Diacyl-sn-glycerol(dioctadecanoyl,n-C18:0) [cytosol]

7. 1,2 diacylglycerol transport via flipping (periplasm to cytoplasm, n-C18:1)
   1,2-Diacyl-sn-glycerol(dioctadec-11-enoyl,n-C18:1) [periplasm] -> 1,2-Diacyl-sn-glycerol(dioctadec-11-enoyl,n-C18:1) [cytosol]

8. (R)-Propane-1,2-diol facilitated transport
   (R)-Propane-1,2-diol [periplasm] <-> (R)-Propane-1,2-diol [cytosol]

9. (S)-Propane-1,2-diol facilitated transport
   (S)-Propane-1,2-diol [periplasm] <-> (S)-Propane-1,2-diol [cytosol]

10. 1,4-alpha-D-glucan transport via ABC system
   ATP [cytosol] + H2O [cytosol] + 1,4-alpha-D-glucan [periplasm] -> 1,4-alpha-D-glucan [cytosol] + ADP [cytosol] + H+ [cytosol] + Phosphate [cytosol]

11. 2,3-diaminopropionate transport in via proton symport
   2,3-diaminopropionate [periplasm] + H+ [periplasm] -> 2,3-diaminopropionate [cytosol] + H+ [cytosol]

12. 2-Acyl-sn-glycero-3-phosphatidate (n-C12:0) transporter via facilitated diffusion
   2-dodecanoyl-sn-glycerol3-phosphate [periplasm] -> 2-dodecanoyl-sn-glycerol3-phosphate [cytosol]

13. 2-Acyl-sn-glycero-3-phosphatidate (n-C14:0) transporter via facilitated diffusion
   2-tetradecanoyl-sn-glycerol3-phosphate [periplasm] -> 2-tetradecanoyl-sn-glycerol3-phosphate [cytosol]

14. 2-Acyl-sn-glycero-3-phosphatidate (n-C14:1) transporter via facilitated diffusion
   2-tetradec-7-enoyl-sn-glycerol3-phosphate [periplasm] -> 2-tetradec-7-enoyl-sn-glycerol3-phosphate [cytosol]

15. 2-Acyl-sn-glycero-3-phosphatidate (n-C16:0) transporter via facilitated diffusion
   2-hexadecanoyl-sn-glycerol3-phosphate [periplasm] -> 2-hexadecanoyl-sn-glycerol3-phosphate [cytosol]

16. 2-Acyl-sn-glycero-3-phosphatidate (n-C16:1) transporter via facilitated diffusion
   2-hexadec-9-enoyl-sn-glycerol3-phosphate [periplasm] -> 2-hexadec-9-enoyl-sn-glycerol3-phosphate [cytosol]

17. 2-Acyl-sn-glycero-3-phosphatidate (n-C18:0) transporter via facilitated diffusion
   2-octadecanoyl-sn-glycerol3-phosphate [periplasm] -> 2-octadecanoyl-sn-glycerol3-phosphate [cytosol]

18. 2-Acyl-sn-glycero-3-phosphatidate (n-C18:1) transporter via facilitated diffusion
   2-octadec-11-enoyl-sn-glycerol3-phosphate [periplasm] -> 2-octadec-11-enoyl-sn-glycerol3-phosphate [cytosol]

19. 2-Acyl-sn-glycero-3-phosphoethanolamine (n-C12:0) transporter via facilitated diffusion
   2-Acyl-sn-glycero-3-phosphoethanolamine(n-C12:0) [periplasm] -> 2-Acyl-sn-glycero-3-phosphoethanolamine(n-C12:0) [cytosol]

20. 2-Acyl-sn-glycero-3-phosphoethanolamine (n-C14:0) transporter via facilitated diffusion
   2-Acyl-sn-glycero-3-phosphoethanolamine(n-C14:0) [periplasm] -> 2-Acyl-sn-glycero-3-phosphoethanolamine(n-C14:0) [cytosol]

21. 2-Acyl-sn-glycero-3-phosphoethanolamine (n-C14:1) transporter via facilitated diffusion
   2-Acyl-sn-glycero-3-phosphoethanolamine(n-C14:1) [periplasm] -> 2-Acyl-sn-glycero-3-phosphoethanolamine(n-C14:1) [cytosol]

22. 2-Acyl-sn-glycero-3-phosphoethanolamine (n-C16:0) transporter via facilitated diffusion
   2-Acyl-sn-glycero-3-phosphoethanolamine(n-C16:0) [periplasm] -> 2-Acyl-sn-glycero-3-phosphoethanolamine(n-C16:0) [cytosol]

23. 2-Acyl-sn-glycero-3-phosphoethanolamine (n-C16:1) transporter via facilitated diffusion
   2-Acyl-sn-glycero-3-phosphoethanolamine(n-C16:1) [periplasm] -> 2-Acyl-sn-glycero-3-phosphoethanolamine(n-C16:1) [cytosol]

24. 2-Acyl-sn-glycero-3-phosphoethanolamine (n-C18:0) transporter via facilitated diffusion
   2-Acyl-sn-glycero-3-phosphoethanolamine(n-C18:0) [periplasm] -> 2-Acyl-sn-glycero-3-phosphoethanolamine(n-C18:0) [cytosol]

25. 2-Acyl-sn-glycero-3-phosphoethanolamine (n-C18:1) transporter via facilitated diffusion
   2-Acyl-sn-glycero-3-phosphoethanolamine(n-C18:1) [periplasm] -> 2-Acyl-sn-glycero-3-phosphoethanolamine(n-C18:1) [cytosol]

26. 2-Acyl-sn-glycero-3-phosphoglycerol (n-C12:0) transporter via facilitated diffusion
   2-Acyl-sn-glycero-3-phosphoglycerol(n-C12:0) [periplasm] -> 2-Acyl-sn-glycero-3-phosphoglycerol(n-C12:0) [cytosol]

27. 2-Acyl-sn-glycero-3-phosphoglycerol (n-C14:0) transporter via facilitated diffusion
   2-Acyl-sn-glycero-3-phosphoglycerol(n-C14:0) [periplasm] -> 2-Acyl-sn-glycero-3-phosphoglycerol(n-C14:0) [cytosol]

28. 2-Acyl-sn-glycero-3-phosphoglycerol (n-C14:1) transporter via facilitated diffusion
   2-Acyl-sn-glycero-3-phosphoglycerol(n-C14:1) [periplasm] -> 2-Acyl-sn-glycero-3-phosphoglycerol(n-C14:1) [cytosol]

29. 2-Acyl-sn-glycero-3-phosphoglycerol (n-C16:0) transporter via facilitated diffusion
   2-Acyl-sn-glycero-3-phosphoglycerol(n-C16:0) [periplasm] -> 2-Acyl-sn-glycero-3-phosphoglycerol(n-C16:0) [cytosol]

30. 2-Acyl-sn-glycero-3-phosphoglycerol (n-C16:1) transporter via facilitated diffusion
   2-Acyl-sn-glycero-3-phosphoglycerol(n-C16:1) [periplasm] -> 2-Acyl-sn-glycero-3-phosphoglycerol(n-C16:1) [cytosol]

31. 2-Acyl-sn-glycero-3-phosphoglycerol (n-C18:0) transporter via facilitated diffusion
   2-Acyl-sn-glycero-3-phosphoglycerol(n-C18:0) [periplasm] -> 2-Acyl-sn-glycero-3-phosphoglycerol(n-C18:0) [cytosol]

32. 2-Acyl-sn-glycero-3-phosphoglycerol (n-C18:1) transporter via facilitated diffusion
   2-Acyl-sn-glycero-3-phosphoglycerol(n-C18:1) [periplasm] -> 2-Acyl-sn-glycero-3-phosphoglycerol(n-C18:1) [cytosol]

33. 3-hydroxypropionate transport via proton symport
   3-Hydroxypropanoate [cytosol] + H+ [cytosol] -> 3-Hydroxypropanoate [periplasm] + H+ [periplasm]

34. 5-Dehydro-D-gluconate transport via proton symport, reversible
   5-Dehydro-D-gluconate [periplasm] + H+ [periplasm] <-> 5-Dehydro-D-gluconate [cytosol] + H+ [cytosol]

35. 5-Methylthio-D-ribose transport via proton symport
   5-Methylthio-D-ribose [cytosol] + H+ [cytosol] -> 5-Methylthio-D-ribose [periplasm] + H+ [periplasm]

36. Acetoacetate transport via proton symport
   Acetoacetate [periplasm] + H+ [periplasm] <-> Acetoacetate [cytosol] + H+ [cytosol]

37. Acetaldehyde reversible transport
   Acetaldehyde [periplasm] <-> Acetaldehyde [cytosol]

38. N-Acetyl-D-glucosamine transport via PEP:Pyr PTS
   Phosphoenolpyruvate [cytosol] + N-Acetyl-D-glucosamine [periplasm] -> N-Acetyl-D-glucosamine6-phosphate [cytosol] + Pyruvate [cytosol]

39. Pyruvate reversible transport via proton symport
   H+ [periplasm] + Pyruvate [periplasm] <-> H+ [cytosol] + Pyruvate [cytosol]

40. N-acetyl-D-mannosamine transport via PTS
   Phosphoenolpyruvate [cytosol] + N-Acetyl-D-mannosamine [periplasm] -> N-Acetyl-D-mannosamine6-phosphate [cytosol] + Pyruvate [cytosol]

41. N-acetylmuramate transport via PEP:Pyr PTS
   Phosphoenolpyruvate [cytosol] + N-Acetylmuramate [periplasm] -> N-acetylmuramate6-phosphate [cytosol] + Pyruvate [cytosol]

42. N-acetylneuraminate proton symport
   N-Acetylneuraminate [periplasm] + H+ [periplasm] -> N-Acetylneuraminate [cytosol] + H+ [cytosol]

43. O-Acetyl-L-serine export via facilitated transport
   O-Acetyl-L-serine [cytosol] -> O-Acetyl-L-serine [periplasm]

44. Acetate reversible transport via proton symport
   Acetate [periplasm] + H+ [periplasm] <-> Acetate [cytosol] + H+ [cytosol]

45. Na+/Acetate symport
   Acetate [periplasm] + Sodium [periplasm] -> Acetate [cytosol] + Sodium [cytosol]

46. Adenine transport via proton symport (reversible)
   Adenine [periplasm] + H+ [periplasm] <-> Adenine [cytosol] + H+ [cytosol]

47. Adenosine transport in via proton symport
   Adenosine [periplasm] + H+ [periplasm] -> Adenosine [cytosol] + H+ [cytosol]

48. Adenosylcobalamin transport via ABC system
   ATP [cytosol] + H2O [cytosol] + Adenosylcobalamin [periplasm] -> Adenosylcobalamin [cytosol] + ADP [cytosol] + H+ [cytosol] + Phosphate [cytosol]

49. 2-oxoglutarate reversible transport via symport
   2-Oxoglutarate [periplasm] + H+ [periplasm] <-> 2-Oxoglutarate [cytosol] + H+ [cytosol]

50. D-alanyl-D-alanine (DalaDala) transport via ABC system
   ATP [cytosol] + H2O [cytosol] + D-Alanyl-D-alanine [periplasm] -> ADP [cytosol] + D-Alanyl-D-alanine [cytosol] + H+ [cytosol] + Phosphate [cytosol]

51. L-alanine transport via ABC system
   ATP [cytosol] + H2O [cytosol] + L-Alanine [periplasm] -> ADP [cytosol] + L-Alanine [cytosol] + H+ [cytosol] + Phosphate [cytosol]

52. L-alanine transport in via proton symport
   L-Alanine [periplasm] + H+ [periplasm] -> L-Alanine [cytosol] + H+ [cytosol]

53. L-alanine transport in via sodium symport
   L-Alanine [periplasm] + Sodium [periplasm] -> L-Alanine [cytosol] + Sodium [cytosol]

54. Allantoin transport in via proton symport
   Allantoin [periplasm] + H+ [periplasm] <-> Allantoin [cytosol] + H+ [cytosol]

55. D-allose transport via ABC system
   ATP [cytosol] + H2O [cytosol] + D-Allose [periplasm] -> ADP [cytosol] + D-Allose [cytosol] + H+ [cytosol] + Phosphate [cytosol]

56. Aerobactin transport via ABC system
   ATP [cytosol] + H2O [cytosol] + Aerobactin [periplasm] -> ADP [cytosol] + Aerobactin [cytosol] + H+ [cytosol] + Phosphate [cytosol]

57. Arbutin transport via PEP:Pyr PTS
   Phosphoenolpyruvate [cytosol] + Arbutin [periplasm] -> Arbutin6-phosphate [cytosol] + Pyruvate [cytosol]

58. L-ascorbate transport via PEP:Pyr PTS
   Phosphoenolpyruvate [cytosol] + L-Ascorbate [periplasm] -> L-ascorbate-6-phosphate [cytosol] + Pyruvate [cytosol]

59. L-asparagine transport via ABC system
   ATP [cytosol] + H2O [cytosol] + L-Asparagine [periplasm] -> ADP [cytosol] + L-Asparagine [cytosol] + H+ [cytosol] + Phosphate [cytosol]

60. L-asparagine reversible transport via proton symport
   L-Asparagine [periplasm] + H+ [periplasm] <-> L-Asparagine [cytosol] + H+ [cytosol]

61. Arsenite efflux via ATP hydrolysis, EC 3.6.3.16
   arsenite [cytosol] + ATP [cytosol] + H2O [cytosol] -> ADP [cytosol] + H+ [cytosol] + Phosphate [cytosol] + arsenite [periplasm]

62. L-aspartate transport via ABC system, EC 3.6.3.21
   ATP [cytosol] + H2O [cytosol] + L-Aspartate [periplasm] -> ADP [cytosol] + L-Aspartate [cytosol] + H+ [cytosol] + Phosphate [cytosol]

63. Aspartate transport via proton symport (2 H)
   L-Aspartate [periplasm] + 2 H+ [periplasm] -> L-Aspartate [cytosol] + 2 H+ [cytosol]

64. L-asparate transport via proton symport (3 H)
   L-Aspartate [periplasm] + 3 H+ [periplasm] -> L-Aspartate [cytosol] + 3 H+ [cytosol]

65. L-aspartate transport in via proton symport
   L-Aspartate [periplasm] + H+ [periplasm] -> L-Aspartate [cytosol] + H+ [cytosol]

66. Beta-alanine transport in via proton symport
   beta-Alanine [periplasm] + H+ [periplasm] -> beta-Alanine [cytosol] + H+ [cytosol]

67. Biotin transport via proton symport
   Biotin [periplasm] + H+ [periplasm] -> Biotin [cytosol] + H+ [cytosol]

68. Butanesulfonate transport via ABC system
   ATP [cytosol] + H2O [cytosol] + butanesulfonate [periplasm] -> ADP [cytosol] + butanesulfonate [cytosol] + H+ [cytosol] + Phosphate [cytosol]

69. Butyrate transport via proton symport, reversible
   Butyrate(n-C4:0) [periplasm] + H+ [periplasm] <-> Butyrate(n-C4:0) [cytosol] + H+ [cytosol]

70. Cobinamide transport via ABC system (uptake, periplasm), EC 3.6.3.33
   ATP [cytosol] + H2O [cytosol] + Cobinamide [periplasm] -> ADP [cytosol] + Cobinamide [cytosol] + H+ [cytosol] + Phosphate [cytosol]

71. Cob(1)alamin transport via ABC system, EC 3.6.3.33
   ATP [cytosol] + H2O [cytosol] + Cob(I)alamin [periplasm] -> ADP [cytosol] + Cob(I)alamin [cytosol] + H+ [cytosol] + Phosphate [cytosol]

72. L-Cysteinylglycine (Cys-Gly) transport via ABC system
   ATP [cytosol] + H2O [cytosol] + Cys-Gly [periplasm] -> ADP [cytosol] + Cys-Gly [cytosol] + H+ [cytosol] + Phosphate [cytosol]

73. Choline transport via ABC system
   ATP [cytosol] + H2O [cytosol] + Choline [periplasm] -> ADP [cytosol] + Choline [cytosol] + H+ [cytosol] + Phosphate [cytosol]

74. Choline transport via proton symport
   Choline [periplasm] + H+ [periplasm] -> Choline [cytosol] + H+ [cytosol]

75. Chitobiose transport via PEP:Pyr PTS
   Phosphoenolpyruvate [cytosol] + N,N#-diacetylchitobiose [periplasm] -> diacetylchitobiose-6-phosphate [cytosol] + Pyruvate [cytosol]

76. CO2 transporter via diffusion
   CO2 [periplasm] <-> CO2 [cytosol]

77. Coprogen transport via ABC system
   ATP [cytosol] + H2O [cytosol] + coprogen [periplasm] -> ADP [cytosol] + coprogen [cytosol] + H+ [cytosol] + Phosphate [cytosol]

78. L-carnitine transport via ABC system
   ATP [cytosol] + H2O [cytosol] + L-Carnitine [periplasm] -> ADP [cytosol] + L-Carnitine [cytosol] + H+ [cytosol] + Phosphate [cytosol]

79. L-carnitine outward transport (H+ antiport)
   L-Carnitine [periplasm] + H+ [periplasm] <-> L-Carnitine [cytosol] + H+ [cytosol]

80. Carnitine/butyrobetaine antiporter
   gamma-butyrobetaine [cytosol] + L-Carnitine [periplasm] -> L-Carnitine [cytosol] + gamma-butyrobetaine [periplasm]

81. Cytosine transport in via proton symport
   Cytosine [periplasm] + H+ [periplasm] -> Cytosine [cytosol] + H+ [cytosol]

82. Crotonobetaine transport via ABC system
   ATP [cytosol] + H2O [cytosol] + crotonobetaine [periplasm] -> ADP [cytosol] + crotonobetaine [cytosol] + H+ [cytosol] + Phosphate [cytosol]

83. Cronobetaine outward transport (H+ antiport)
   crotonobetaine [periplasm] + H+ [periplasm] <-> crotonobetaine [cytosol] + H+ [cytosol]

84. Cyanate transport via proton symport
   Cyanate [periplasm] + H+ [periplasm] -> Cyanate [cytosol] + H+ [cytosol]

85. D-cysteine uptake via ABC system
   ATP [cytosol] + H2O [cytosol] + D-Cysteine [periplasm] -> ADP [cytosol] + D-Cysteine [cytosol] + H+ [cytosol] + Phosphate [cytosol]

86. Cytidine transport in via proton symport
   Cytidine [periplasm] + H+ [periplasm] -> Cytidine [cytosol] + H+ [cytosol]

87. Deoxyadenosine transport in via proton symport
   Deoxyadenosine [periplasm] + H+ [periplasm] -> Deoxyadenosine [cytosol] + H+ [cytosol]

88. D-alanine transport in via proton symport
   D-Alanine [periplasm] + H+ [periplasm] -> D-Alanine [cytosol] + H+ [cytosol]

89. M-diaminopimelic acid ABC transport
   ATP [cytosol] + H2O [cytosol] + meso-2,6-Diaminoheptanedioate [periplasm] -> meso-2,6-Diaminoheptanedioate [cytosol] + ADP [cytosol] + H+ [cytosol] + Phosphate [cytosol]

90. Deoxycytidine transport in via proton symport
   Deoxycytidine [periplasm] + H+ [periplasm] -> Deoxycytidine [cytosol] + H+ [cytosol]

91. 2-dehydro-3-deoxy-D-gluconate transport via proton symport, reversible
   2-Dehydro-3-deoxy-D-gluconate [periplasm] + H+ [periplasm] <-> 2-Dehydro-3-deoxy-D-gluconate [cytosol] + H+ [cytosol]

92. Deoxyguanosine transport in via proton symport
   Deoxyguanosine [periplasm] + H+ [periplasm] -> Deoxyguanosine [cytosol] + H+ [cytosol]

93. Dihydroxyacetone transport via facilitated diffusion
   Dihydroxyacetone [periplasm] <-> Dihydroxyacetone [cytosol]

94. Deoxyinosine transport in via proton symport
   Deoxyinosine [periplasm] + H+ [periplasm] -> Deoxyinosine [cytosol] + H+ [cytosol]

95. Dimethyl sulfoxide transport via diffusion
   Dimethylsulfoxide [periplasm] <-> Dimethylsulfoxide [cytosol]

96. D-serine transport in via proton symport
   H+ [periplasm] + D-Serine [periplasm] -> H+ [cytosol] + D-Serine [cytosol]

97. Deoxyuridine transport in via proton symport
   Deoxyuridine [periplasm] + H+ [periplasm] -> Deoxyuridine [cytosol] + H+ [cytosol]

98. Ethanolamine transport in via proton symport
   Ethanolamine [periplasm] + H+ [periplasm] -> Ethanolamine [cytosol] + H+ [cytosol]

99. Ethanesulfonate transport via ABC system
   ATP [cytosol] + H2O [cytosol] + ethanesulfonate [periplasm] -> ADP [cytosol] + ethanesulfonate [cytosol] + H+ [cytosol] + Phosphate [cytosol]

100. Ethanol reversible transport via diffusion
   Ethanol [periplasm] <-> Ethanol [cytosol]

101. Fructose-6-phosphate transport via phosphate antiport
   2 Phosphate [cytosol] + D-Fructose6-phosphate [periplasm] -> D-Fructose6-phosphate [cytosol] + 2 Phosphate [periplasm]

102. Formaldehyde transport via diffusion
   Formaldehyde [periplasm] <-> Formaldehyde [cytosol]

103. Enterochelin transport (secretion)
   Enterochelin [cytosol] + H+ [periplasm] -> H+ [cytosol] + Enterochelin [periplasm]

104. Fructoselysine transport via proton symport
   fructoselysine [periplasm] + H+ [periplasm] -> fructoselysine [cytosol] + H+ [cytosol]

105. D-fructuronate transport via proton symport, reversible
   D-Fructuronate [periplasm] + H+ [periplasm] <-> D-Fructuronate [cytosol] + H+ [cytosol]

106. Fructose transport via PEP:Pyr PTS (f6p generating)
   Phosphoenolpyruvate [cytosol] + D-Fructose [periplasm] -> D-Fructose6-phosphate [cytosol] + Pyruvate [cytosol]

107. D-fructose transport via PEP:Pyr PTS
   Phosphoenolpyruvate [cytosol] + D-Fructose [periplasm] -> D-Fructose1-phosphate [cytosol] + Pyruvate [cytosol]

108. L-fucose transport via proton symport
   L-Fucose [periplasm] + H+ [periplasm] <-> L-Fucose [cytosol] + H+ [cytosol]

109. Fumarate transport via proton symport (2 H)
   Fumarate [periplasm] + 2 H+ [periplasm] -> Fumarate [cytosol] + 2 H+ [cytosol]

110. Fumarate transport via proton symport (3 H)
   Fumarate [periplasm] + 3 H+ [periplasm] -> Fumarate [cytosol] + 3 H+ [cytosol]

111. Sn-glycerol-3-phosphocholine transport via ABC system
   ATP [cytosol] + H2O [cytosol] + sn-Glycero-3-phosphocholine [periplasm] -> ADP [cytosol] + sn-Glycero-3-phosphocholine [cytosol] + H+ [cytosol] + Phosphate [cytosol]

112. Sn-glycerol-3-phosphoethanolamine transport via ABC system
   ATP [cytosol] + H2O [cytosol] + sn-Glycero-3-phosphoethanolamine [periplasm] -> ADP [cytosol] + sn-Glycero-3-phosphoethanolamine [cytosol] + H+ [cytosol] + Phosphate [cytosol]

113. Sn-glycerol-3-phosphoglycerol transport via ABC system
   ATP [cytosol] + H2O [cytosol] + Glycerophosphoglycerol [periplasm] -> ADP [cytosol] + Glycerophosphoglycerol [cytosol] + H+ [cytosol] + Phosphate [cytosol]

114. Sn-glycerol-3-phosphoethanolamine transport via ABC system
   ATP [cytosol] + H2O [cytosol] + sn-Glycero-3-phospho-1-inositol [periplasm] -> ADP [cytosol] + sn-Glycero-3-phospho-1-inositol [cytosol] + H+ [cytosol] + Phosphate [cytosol]

115. Sn-glycerol-3-phosphoserine transport via ABC system
   ATP [cytosol] + H2O [cytosol] + Glycerophosphoserine [periplasm] -> ADP [cytosol] + Glycerophosphoserine [cytosol] + H+ [cytosol] + Phosphate [cytosol]

116. Glucose-6-phosphate transport via phosphate antiport
   2 Phosphate [cytosol] + D-Glucose6-phosphate [periplasm] -> D-Glucose6-phosphate [cytosol] + 2 Phosphate [periplasm]

117. L-galactonate transport via proton symport
   L-Galactonate [periplasm] + H+ [periplasm] -> L-Galactonate [cytosol] + H+ [cytosol]

118. D-galactonate transport via proton symport
   D-Galactonate [periplasm] + H+ [periplasm] -> D-Galactonate [cytosol] + H+ [cytosol]

119. D-galactarte transport via proton symport, reversible
   D-Galactarate [periplasm] + H+ [periplasm] <-> D-Galactarate [cytosol] + H+ [cytosol]

120. Galactitol transport via PEP:Pyr PTS
   Phosphoenolpyruvate [cytosol] + Galactitol [periplasm] -> Galactitol1-phosphate [cytosol] + Pyruvate [cytosol]

121. D-galacturonate transport via proton symport, reversible
   D-Galacturonate [periplasm] + H+ [periplasm] <-> D-Galacturonate [cytosol] + H+ [cytosol]

122. D-galactose transport via ABC system, EC 3.6.3.17
   ATP [cytosol] + H2O [cytosol] + D-Galactose [periplasm] -> ADP [cytosol] + D-Galactose [cytosol] + H+ [cytosol] + Phosphate [cytosol]

123. D-galactose transport in via proton symport
   D-Galactose [periplasm] + H+ [periplasm] -> D-Galactose [cytosol] + H+ [cytosol]

124. D-Glucosamine 6-phosphate transport via phosphate antiport
   2 Phosphate [cytosol] + D-Glucosamine6-phosphate [periplasm] -> D-Glucosamine6-phosphate [cytosol] + 2 Phosphate [periplasm]

125. D-glucosamine transport via PEP:Pyr PTS
   Phosphoenolpyruvate [cytosol] + D-Glucosamine [periplasm] -> D-Glucosamine6-phosphate [cytosol] + Pyruvate [cytosol]

126. D-gluconate transport via proton symport, reversible
   D-Gluconate [periplasm] + H+ [periplasm] <-> D-Gluconate [cytosol] + H+ [cytosol]

127. D-glucarate transport via proton symport, reversible
   D-Glucarate [periplasm] + H+ [periplasm] <-> D-Glucarate [cytosol] + H+ [cytosol]

128. D-glucuronate transport via proton symport, reversible
   D-Glucuronate [periplasm] + H+ [periplasm] <-> D-Glucuronate [cytosol] + H+ [cytosol]

129. D-glucose transport via ABC system, EC 3.6.3.17
   ATP [cytosol] + H2O [cytosol] + D-Glucose [periplasm] -> ADP [cytosol] + D-Glucose [cytosol] + H+ [cytosol] + Phosphate [cytosol]

130. D-glucose transport via PEP:Pyr PTS
   Phosphoenolpyruvate [cytosol] + D-Glucose [periplasm] -> D-Glucose6-phosphate [cytosol] + Pyruvate [cytosol]

131. D-glucose transport in via proton symport
   D-Glucose [periplasm] + H+ [periplasm] -> D-Glucose [cytosol] + H+ [cytosol]

132. L-glutamine transport via ABC system, EC 3.6.3.21
   ATP [cytosol] + H2O [cytosol] + L-Glutamine [periplasm] -> ADP [cytosol] + L-Glutamine [cytosol] + H+ [cytosol] + Phosphate [cytosol]

133. L-glutamate transport via ABC system, EC 3.6.3.21
   ATP [cytosol] + H2O [cytosol] + L-Glutamate [periplasm] -> ADP [cytosol] + L-Glutamate [cytosol] + H+ [cytosol] + Phosphate [cytosol]

134. 4-aminobutyrate/glutamate antiport
   4-Aminobutanoate [cytosol] + L-Glutamate [periplasm] <-> L-Glutamate [cytosol] + 4-Aminobutanoate [periplasm]

135. 4-aminobutyrate transport in via proton symport
   4-Aminobutanoate [periplasm] + H+ [periplasm] -> 4-Aminobutanoate [cytosol] + H+ [cytosol]

136. L-glutamate transport via proton symport, reversible
   L-Glutamate [periplasm] + H+ [periplasm] <-> L-Glutamate [cytosol] + H+ [cytosol]

137. Na+/glutamate symport
   L-Glutamate [periplasm] + Sodium [periplasm] -> L-Glutamate [cytosol] + Sodium [cytosol]

138. Glyceraldehyde facilitated diffusion
   D-Glyceraldehyde [periplasm] <-> D-Glyceraldehyde [cytosol]

139. Glycine betaine transport via ABC system
   ATP [cytosol] + H2O [cytosol] + Glycinebetaine [periplasm] -> ADP [cytosol] + Glycinebetaine [cytosol] + H+ [cytosol] + Phosphate [cytosol]

140. Glycine betaine transport via proton symport
   Glycinebetaine [periplasm] + H+ [periplasm] -> Glycinebetaine [cytosol] + H+ [cytosol]

141. Sn-Glycerol 2-phosphate transport via ABC system
   ATP [cytosol] + H2O [cytosol] + Glycerol2-phosphate [periplasm] -> ADP [cytosol] + Glycerol2-phosphate [cytosol] + H+ [cytosol] + Phosphate [cytosol]

142. Sn-Glycerol 3-phosphate transport via ABC system, EC 3.6.3.20
   ATP [cytosol] + H2O [cytosol] + Glycerol3-phosphate [periplasm] -> ADP [cytosol] + Glycerol3-phosphate [cytosol] + H+ [cytosol] + Phosphate [cytosol]

143. Glycerol-3-phosphate : phosphate antiporter
   Phosphate [cytosol] + Glycerol3-phosphate [periplasm] -> Glycerol3-phosphate [cytosol] + Phosphate [periplasm]

144. D-glycerate transport via proton symport, reversible
   (R)-Glycerate [periplasm] + H+ [periplasm] <-> (R)-Glycerate [cytosol] + H+ [cytosol]

145. Glycolate transport via proton symport, reversible
   Glycolate [periplasm] + H+ [periplasm] <-> Glycolate [cytosol] + H+ [cytosol]

146. Glycolate transport via sodium symport
   Glycolate [periplasm] + Sodium [periplasm] -> Glycolate [cytosol] + Sodium [cytosol]

147. Glycerol transport via channel
   Glycerol [cytosol] <-> Glycerol [periplasm]

148. Glycine transport in via proton symport
   Glycine [periplasm] + H+ [periplasm] -> Glycine [cytosol] + H+ [cytosol]

149. Glycine transport in via sodium symport
   Glycine [periplasm] + Sodium [periplasm] -> Glycine [cytosol] + Sodium [cytosol]

150. Guanosine transport in via proton symport
   Guanosine [periplasm] + H+ [periplasm] -> Guanosine [cytosol] + H+ [cytosol]

151. Guanine transport in via proton symport
   Guanine [periplasm] + H+ [periplasm] -> Guanine [cytosol] + H+ [cytosol]

152. Guanine transport via diffusion
   Guanine [periplasm] <-> Guanine [cytosol]

153. H2O transport via diffusion
   H2O [periplasm] <-> H2O [cytosol]

154. H2s transport
   Hydrogensulfide [cytosol] -> Hydrogensulfide [periplasm]

155. Hydrogen transport diffusion
   H2 [periplasm] <-> H2 [cytosol]

156. 3-hydroxycinnamic acid transport via proton symport, reversible
   3-hydroxycinnamicacid [periplasm] + H+ [periplasm] <-> 3-hydroxycinnamicacid [cytosol] + H+ [cytosol]

157. Hexanoate transport via proton symport, reversible
   H+ [periplasm] + Hexanoate(n-C6:0) [periplasm] <-> H+ [cytosol] + Hexanoate(n-C6:0) [cytosol]

158. L-histidine transport via ABC system, EC 3.6.3.21
   ATP [cytosol] + H2O [cytosol] + L-Histidine [periplasm] -> ADP [cytosol] + H+ [cytosol] + L-Histidine [cytosol] + Phosphate [cytosol]

159. L-histidine reversible transport via proton symport
   H+ [periplasm] + L-Histidine [periplasm] <-> H+ [cytosol] + L-Histidine [cytosol]

160. L-homoserineserine efflux via proton symport
   L-Homoserine [cytosol] + H+ [periplasm] -> H+ [cytosol] + L-Homoserine [periplasm]

161. 3-(3-hydroxyphenyl)propionate transport via proton symport, reversible
   3-(3-hydroxy-phenyl)propionate [periplasm] + H+ [periplasm] <-> 3-(3-hydroxy-phenyl)propionate [cytosol] + H+ [cytosol]

162. Hypoxanthine transport
   Hypoxanthine [periplasm] <-> Hypoxanthine [cytosol]

163. L-idonate transport via proton symport, reversible, EC 3.6.3
   H+ [periplasm] + L-Idonate [periplasm] <-> H+ [cytosol] + L-Idonate [cytosol]

164. L-isoleucine transport via ABC system
   ATP [cytosol] + H2O [cytosol] + L-Isoleucine [periplasm] -> ADP [cytosol] + H+ [cytosol] + L-Isoleucine [cytosol] + Phosphate [cytosol]

165. L-isoleucine reversible transport via proton symport
   H+ [periplasm] + L-Isoleucine [periplasm] <-> H+ [cytosol] + L-Isoleucine [cytosol]

166. Na+/myo-inositol symporter
   myo-Inositol [periplasm] + Sodium [periplasm] -> myo-Inositol [cytosol] + Sodium [cytosol]

167. Inosine transport in via proton symport
   H+ [periplasm] + Inosine [periplasm] -> H+ [cytosol] + Inosine [cytosol]

168. Isethionate transport via ABC system
   ATP [cytosol] + H2O [cytosol] + Isethionicacid [periplasm] -> ADP [cytosol] + H+ [cytosol] + Isethionicacid [cytosol] + Phosphate [cytosol]